Membrane Metabolism in an organism or community that the file does not name
Subsystem of 2751_or_mb1_mdr_rdr_dp_mb2_lib_bz_fix (JorgeAEP/JorgeEspejel_MasterThesis), a genome-scale metabolic model of an organism or community that the file does not name. It holds 10 reactions and 2 genes.
The model file names no subsystems; reactions are grouped by the subsystem or pathway that their identifiers have in BiGG, VMH, KEGG or MetaCyc, so a group may be only a fragment of its pathway.

1. FASm220
   3 H+ + (S)-Methylmalonyl-CoA + 2 NADPH + Arachidic acid -> CO2 + CoA + H2O + 2 NADP+ + Methyl behenic acid  (cytosol)

2. FASm240
   3 H+ + Methyl behenic acid + (S)-Methylmalonyl-CoA + 2 NADPH -> CO2 + CoA + Dimethyl lignoceric acid + H2O + 2 NADP+  (cytosol)

3. FASm260
   Dimethyl lignoceric acid + 3 H+ + (S)-Methylmalonyl-CoA + 2 NADPH -> CO2 + CoA + H2O + 2 NADP+ + Tri-methyl hexacosanoate  (cytosol)

4. FASm280
   3 H+ + (S)-Methylmalonyl-CoA + 2 NADPH + Tri-methyl hexacosanoate -> CO2 + CoA + H2O + 2 NADP+ + Tetra-methyl octacosanoate  (cytosol)

5. PDIMAS
   2 H+ + 2 Tetra-methyl octacosanoate + Phthiocerol A -> 2 H2O + Phthiocerol dimycocerosate A (Mtb)  (cytosol)

6. ARACHTA
   Acyl carrier protein + Arachidyl coenzyme A <-> CoA + Eicosanoyl-ACP (n-C20:0)  (cytosol)

7. PREPTHS
   14 H+ + 2 Malonyl CoA + 2 (S)-Methylmalonyl-CoA + 10 NADPH + Eicosanoyl-ACP (n-C20:0) -> 2 CO2 + 4 CoA + 5 H2O + 10 NADP+ + Phthiocerol precursor bound ACP  (cytosol)
   Genes: MPMADM_04880

8. PREPHACPH
   H2O + Phthiocerol precursor bound ACP -> Acyl carrier protein + H+ + Phthiocerol precursor  (cytosol)

9. PHTHDLS
   H+ + Phthiocerol precursor -> CO2 + Phthiodolone  (cytosol)

10. PHTHS
   S-Adenosyl-L-methionine + NADPH + Phthiodolone -> S-Adenosyl-L-homocysteine + NADP+ + Phthiocerol A  (cytosol)
   Genes: MPMADM_03885